protein (wtscott31/megasphaera-mjr8396c-gem): NAD phosphorylation and transhydrogenation
Organism: an organism or community that the file does not name
8 reactions and 3 genes.

1. ATP:NAD+ 2'-phosphotransferase (rxn00077_c0), EC 2.7.1.23
   ATP + NAD → H+ + ADP + NADP  (cytosol)
   Genes: WP_011743267.1

2. NADPH:NAD+ oxidoreductase (B-specific) (rxn00083_c0), EC 7.1.1.1
   NAD + NADPH ⇌ NADP + NADH  (cytosol)
   Genes: WP_003809448.1 and WP_035011071.1

3. NAD(P) transhydrogenase (periplasm) (rxn09295_c0), EC 7.1.1.1
   NADP [cytosol] + NADH [cytosol] + 2 H+ [extracellular space] → 2 H+ [cytosol] + NAD [cytosol] + NADPH [cytosol]
   Genes: WP_003809448.1 and WP_035011071.1

4. NAD kinase (GTP) (rxn10056_c0), EC 2.7.1.23
   NAD + GTP → H+ + NADP + GDP  (cytosol)
   Genes: WP_011743267.1

5. NAD kinase (dATP) (rxn10057_c0), EC 2.7.1.23
   NAD + dATP → H+ + NADP + dADP  (cytosol)
   Genes: WP_011743267.1

6. NAD kinase (dGTP) (rxn10058_c0), EC 2.7.1.23
   NAD + dGTP → H+ + NADP + dGDP  (cytosol)
   Genes: WP_011743267.1

7. NAD kinase (dCTP) (rxn10059_c0), EC 2.7.1.23
   NAD + dCTP → H+ + NADP + dCDP  (cytosol)
   Genes: WP_011743267.1

8. NAD kinase (dTTP) (rxn10060_c0), EC 2.7.1.23
   NAD + TTP → H+ + NADP + dTDP  (cytosol)
   Genes: WP_011743267.1